UDP-N-acetylmuramoyl-pentapeptide biosynthesis III (meso-diaminopimelate containing) in an organism or community that the file does not name
Subsystem of HB (cumbof/muODE), a genome-scale metabolic model of an organism or community that the file does not name. It holds 8 reactions and 6 genes.

reaction | equation | compartment | EC | gene rule | PMID
Phosphoenolpyruvate:UDP-N-acetyl-D-glucosamine 1-carboxyvinyl-transferase | Phosphoenolpyruvate + UDP-N-acetylglucosamine => Phosphate + UDP-N-acetylglucosamine enolpyruvate | cytosol | 2.5.1.7 | DS996841_1_635 | -
UDP-N-acetylmuramate:NADP+ oxidoreductase | H+ + NADH + UDP-N-acetylglucosamine enolpyruvate => NAD + UDP-MurNAc | cytosol | 1.3.1.98 | DS996837_1_35 | -
UDP-N-acetylmuramate:L-alanine ligase (ADP-forming) | ATP + L-Alanine + UDP-MurNAc => Phosphate + H+ + ADP + UDP-N-acetylmuramoyl-L-alanine | cytosol | 6.3.2.8 | DS996842_1_71 | -
UDP-N-acetylmuramate:NADP+ oxidoreductase | H+ + NADPH + UDP-N-acetylglucosamine enolpyruvate => NADP + UDP-MurNAc | cytosol | 1.3.1.98 | DS996837_1_35 | -
D-AlanineD-Alanine ligase (ADP-forming) | ATP + 2 D-Alanine => Phosphate + H+ + ADP + Ala-Ala | cytosol | 6.3.2.4 | DS996841_1_290 | -
UDP-N-acetylmuramoyl-L-alanyl-D-glutamyl-L-lysine:alanyl-D-alanine ligase (ADP-forming) | ATP + Ala-Ala + UDP-N-acetylmuramoyl-L-alanyl-D-glutamyl-L-lysine => Phosphate + H+ + ADP + UDP-N-acetylmuramoyl-L-alanyl-D-glutamyl-L-lysyl-D-alanyl-D-alanine | cytosol | 6.3.2.10 | DS996841_1_291 | -
UDP-N-acetylmuramoyl-L-alanyl-D-glutamyl-meso-2,6-diaminoheptanedioate:D-alanyl-D-alanine ligase(ADP-forming) | ATP + Ala-Ala + UDP-N-acetylmuramoyl-L-alanyl-D-gamma-glutamyl-meso-2-6-diaminopimelate => Phosphate + H+ + ADP + UDP-N-acetylmuramoyl-L-alanyl-D-glutamyl-6-carboxy-L-lysyl-D-alanyl- D-alanine | cytosol | 6.3.2.10 | DS996841_1_291 | -
UDP-N-acetylmuramoyl-L-alanyl-D-glutamate:(L)-meso-2,6-diaminoheptanedioate gamma-ligase (ADP-forming) | ATP + UDP-N-acetylmuramoyl-L-alanyl-D-glutamate + meso-2,6-Diaminopimelate => Phosphate + H+ + ADP + UDP-N-acetylmuramoyl-L-alanyl-D-gamma-glutamyl-meso-2-6-diaminopimelate | cytosol | 6.3.2.13 | DS996842_1_146 | -

Genes: DS996841_1_635, DS996841_1_290, DS996842_1_146, DS996837_1_35, DS996842_1_71, DS996841_1_291